One subsystem of KBase model GCF_000011985.1, a genome-scale metabolic model of Lactobacillus acidophilus NCFM: 3 reactions and 1 gene.
The model file names no subsystems; reactions are grouped by the subsystem or pathway that their identifiers have in BiGG, VMH, KEGG or MetaCyc, so a group may be only a fragment of its pathway.

1. thiazole phosphate synthesis
   ATP + L-Tyrosine + L-Cysteine + 1-deoxy-D-xylulose5-phosphate -> H2O + CO2 + PPi + AMP + L-Alanine + 2 H+ + 4-Methyl-5--2-phosphoethyl-thiazole + 4-Hydroxy-benzylalcohol  (cytosol)
   Genes: LBA1177

2. S-adenosylmethione:2-demethylmenaquinone methyltransferase
   S-Adenosyl-L-methionine + 2-Demethylmenaquinone 8 -> S-Adenosyl-homocysteine + H+ + Menaquinone 8  (cytosol)

3. 4-amino-2-methyl-5-phosphomethylpyrimidine synthetase
   H2O + NAD + AIR -> NADH + 2 Formate + 4 H+ + 4-Amino-5-phosphomethyl-2-methylpyrimidine  (cytosol)

Subsystem: Cofactor and Prosthetic Group Biosynthesis